SRR9275266.asm1 (Gibbons-Lab/2021_microbiome_course_data): Carbohydrate Metabolism
Organism: an organism or community that the file does not name
9 reactions and 5 genes.
The model file names no subsystems; reactions are grouped by the subsystem or pathway that their identifiers have in BiGG, VMH, KEGG or MetaCyc, so a group may be only a fragment of its pathway.

- Acetate + ATP → Acetyl adenylate + Diphosphate in the cytosol. Acetate CoA ligase AMP-forming, encoded by k79_144_28.
- Acetyl adenylate + CoA ⇌ Acetyl-CoA + AMP in the cytosol. Acetyl adenylate CoA ligase AMP-forming, encoded by k79_144_28.
- D-Glucose ⇌ Beta-D-Glucose in the cytosol. Alpha-D-Glucose 1-epimerase, no gene assigned.
- ATP + Beta-D-Glucose → ADP + Beta D glucose 6 phosphate + H+ in the cytosol. ATP D-glucose 6-phosphotransferase, encoded by k79_144_53.
- ATP + D-Gluconate → 6-Phospho-D-gluconate + ADP + H+ in the cytosol. Gluconokinase, no gene assigned.
- Alpha D-glucose ⇌ D-Glucose in the cytosol. Aldose 1-epimerase (EC 5.1.3.3), encoded by k79_92_78.
- ATP + D-Glucose → ADP + D-Glucose 6-phosphate + H+ in the cytosol. Hexokinase (D-glucose:ATP), encoded by k79_144_53.
- H2O + 1D-myo-Inositol 3-phosphate → Myo-Inositol + Phosphate in the cytosol. Myo-inositol 3-phosphatase, encoded by k79_291_3.
- ATP + D-Ribose → ADP + Alpha-D-Ribose 5-phosphate + H+ in the cytosol. Ribokinase reversible, encoded by k79_197_32.

Genes: k79_144_28, k79_144_53, k79_92_78, k79_291_3, k79_197_32